A KEGG organism pathway
Organism: Myroides sp. JBRI-B21084 (Prokaryotes > Bacteria > Bacteroidota > Myroides)
Projected from a reference pathway through KEGG orthologs, so not all of it need apply to this organism.

## Reactions
  Phenylacetyl-CoA => 2-(1,2-Epoxy-1,2-dihydrophenyl)acetyl-CoA. Phenylacetyl-CoA + Oxygen + NADPH + H+ <=> 2-(1,2-Epoxy-1,2-dihydrophenyl)acetyl-CoA + H2O + NADP+ (R09838, EC 1.14.13.149). Catalysed by ring-1,2-phenylacetyl-CoA epoxidase subunit PaaE: P3875_09565.
  (3S)-3-Hydroxyadipyl-CoA => 3-Oxoadipyl-CoA. (3S)-3-Hydroxyadipyl-CoA + NAD+ <=> 3-Oxoadipyl-CoA + NADH + H+ (R06941, EC 1.1.1.157). Catalysed by 3-hydroxybutyryl-CoA dehydrogenase: P3875_08530.
  Phenylpyruvate <=> L-Phenylalanine. L-Phenylalanine + 2-Oxoglutarate <=> Phenylpyruvate + L-Glutamate (R00694, EC 2.6.1.1). Catalysed by aspartate aminotransferase: P3875_00340, P3875_06540.
  Phenylpyruvate => 2-Hydroxyphenylacetate. Phenylpyruvate + Oxygen <=> 2-Hydroxyphenylacetate + CO2 (R01372, EC 1.13.11.27). Catalysed by 4-hydroxyphenylpyruvate dioxygenase: hppD (P3875_09985).
  L-Phenylalanine => 2-Phenylacetamide. L-Phenylalanine + Oxygen <=> 2-Phenylacetamide + CO2 (R00698, EC 1.11.1.21). Catalysed by catalase-peroxidase: katG (P3875_11665).
  L-Phenylalanine => L-Tyrosine. Tetrahydrobiopterin + L-Phenylalanine + Oxygen <=> Dihydrobiopterin + L-Tyrosine + H2O (R01795, EC 1.14.16.1). Catalysed by phenylalanine-4-hydroxylase: P3875_04810.

Name of this pathway: Phenylalanine metabolism - Myroides sp. JBRI-B21084
KEGG pathway mcla00360
Class: Metabolism > Amino acid metabolism
